Viral life cycle - HIV-1 - Salmonella enterica subsp. enterica serovar Paratyphi B
KEGG pathway spq03250
Organism: Salmonella enterica subsp. enterica serovar Paratyphi B (Prokaryotes > Bacteria > Enterobacteria > Salmonella)
The steps and any description are KEGG's general ones. This genome's genes are matched to them by orthology.
Class: Genetic Information Processing > Information processing in viruses

## Genes
  SPAB_04319: hypothetical protein [K03767; EC 5.2.1.8]
